panAcinetobacter_johnsonii (opencobra/cobratoolbox): Aminosugar metabolism
Organism: an organism or community that the file does not name
6 reactions and 9 genes.

1. N-acetylmannosamine 6-phosphate epimerase (AMANAPEr), EC 5.1.3.9
   N-acetyl-D-mannosamine 6-phosphate(2-) <-> N-acetyl-D-glucosamine 6-phosphate(2-)  (cytosol)
   Genes: g.2448.peg.782

2. Glutamine-Fructose-6-Phosphate Transaminase (GF6PTA), EC 2.6.1.16
   D-Fructose 6-phosphate + L-glutamine -> D-Glucosamine 6-phosphate + L-glutamate  (cytosol)
   Genes: 575586.4.peg.2790

3. UDP-N-Acetylglucosamine Diphosphorylase (UAGDP), EC 2.7.7.23
   N-Acetyl-D-glucosamine 1-phosphate + H+ + UTP -> Diphosphate + UDP-N-acetyl-alpha-D-glucosamine(2-)  (cytosol)
   Genes: 575586.4.peg.2791

4. UDP-N-Acetylglucosamine 4-Epimerase (UAG4E), EC 5.1.3.2, 5.1.3.7
   UDP-N-acetyl-alpha-D-glucosamine(2-) <-> UDP-N-acetyl-D-galactosamine(2-)  (cytosol)
   Genes: g.2448.peg.1247 or g.2448.peg.1386 or g.2448.peg.287 or g.2448.peg.1467

5. UDP-N-acetylglucosamine acyltransferase (UAGAAT), EC 2.3.1.129
   (R)-3-Hydroxytetradecanoyl-[acyl-carrier protein] + UDP-N-acetyl-alpha-D-glucosamine(2-) <-> acyl carrier protein + UDP-3-O-(3-hydroxytetradecanoyl)-N-acetylglucosamine  (cytosol)
   Genes: g.2448.peg.1232

6. UDP-N-acetylglucosamine 1-carboxyvinyltransferase (EC 2.5.1.7) (UAGCVT_r)
   Phosphoenolpyruvate + UDP-N-acetyl-alpha-D-glucosamine(2-) <-> phosphate + UDP-N-acetyl-3-O-(1-carboxyvinyl)-D-glucosamine  (cytosol)
   Genes: g.2448.peg.3253